GCA_003479805.1 (dienerlab/2026_strain_course): methylerythritol phosphate pathway I
Organism: an organism or community that the file does not name
14 reactions and 5 genes.

1. CTP: 2-C-Methyl-D-erythritol 4-phosphate cytidylyltransferase, EC 2.7.7.60
   CTP + 2-C-methyl-D-erythritol4-phosphate ⇌ PPi + 4--cytidine5-diphospho-2-C-methyl-D-erythritol  (cytosol)

2. ATP:4-(Cytidine 5'-diphospho)-2-C-methyl-D-erythritol 2-phosphotransferase, EC 2.7.1.148
   ATP + 4--cytidine5-diphospho-2-C-methyl-D-erythritol → H+ + ADP + 2-phospho-4--cytidine5-diphospho-2-C-methyl-D-erythritol  (cytosol)

3. 2-Phospho-4-(cytidine 5'-diphospho)-2-C-methyl-D-erythritol CMP-lyase (cyclizing), EC 4.6.1.12
   2-phospho-4--cytidine5-diphospho-2-C-methyl-D-erythritol → CMP + 2-C-methyl-D-erythritol2-4-cyclodiphosphate  (cytosol)
   Genes: QUHV01000015_1_13

4. 2C-methyl-D-erythritol 2,4 cyclodiphosphate dehydratase, EC 1.17.7.3
   H+ + NADH + 2-C-methyl-D-erythritol2-4-cyclodiphosphate → H2O + NAD + 1-Hydroxy-2-methyl-2-butenyl 4-diphosphate  (cytosol)
   Genes: QUHV01000007_1_93

5. isopentenyl-diphosphate:NAD(P)+ oxidoreductase, EC 1.17.7.4
   H+ + NADPH + 1-Hydroxy-2-methyl-2-butenyl 4-diphosphate → H2O + NADP + Isopentenyldiphosphate  (cytosol)
   Genes: QUHV01000008_1_15

6. Isopentenyl-diphosphate delta3-delta2-isomerase, EC 5.3.3.2
   Isopentenyldiphosphate ⇌ DMAPP  (cytosol)

7. 1-hydroxy-2-methyl-2-(E)-butenyl 4-diphosphate reductase (dmpp), EC 1.17.7.4
   H2O + NAD + DMAPP → H+ + NADH + 1-Hydroxy-2-methyl-2-butenyl 4-diphosphate  (cytosol)
   Genes: QUHV01000008_1_15

8. dimethyallyl diphosphate:NADP+ oxidoreductase, EC 1.17.7.4
   H+ + NADPH + 1-Hydroxy-2-methyl-2-butenyl 4-diphosphate → H2O + NADP + DMAPP  (cytosol)
   Genes: QUHV01000008_1_15

9. isopentenyl-diphosphate:NAD+ oxidoreductase, EC 1.17.7.4
   H+ + NADH + 1-Hydroxy-2-methyl-2-butenyl 4-diphosphate → H2O + NAD + Isopentenyldiphosphate  (cytosol)
   Genes: QUHV01000008_1_15

10. (E)-4-hydroxy-3-methylbut-2-enyl-diphosphate synthase, EC 1.17.7.3
   2 H+ + 2-C-methyl-D-erythritol2-4-cyclodiphosphate + 2 Reducedferredoxin → H2O + 1-Hydroxy-2-methyl-2-butenyl 4-diphosphate + 2 Oxidizedferredoxin  (cytosol)
   Genes: QUHV01000007_1_93

11. 1-Deoxy-D-xylulose-5-phosphate pyruvate-lyase (carboxylating), EC 2.2.1.7
   H+ + Pyruvate + Glyceraldehyde3-phosphate → CO2 + 1-deoxy-D-xylulose5-phosphate  (cytosol)
   Genes: QUHV01000001_1_172

12. 1-Deoxy-D-xylulose-5-phosphate isomeroreductase, EC 1.1.1.267
   NADP + 2-C-methyl-D-erythritol4-phosphate ⇌ H+ + NADPH + 1-deoxy-D-xylulose5-phosphate  (cytosol)
   Genes: QUHV01000007_1_91

13. dTDP-4-amino-4,6-dideoxy-D-glucose acetyltransferase, EC 4.6.1.12
   Acetyl-CoA + dTDP-4-amino-4,6-dideoxy-D-galactose → H+ + CoA + dTDP-4-acetamido-4,6-dideoxy-D-galactose  (cytosol)
   Genes: QUHV01000015_1_13

14. Isopentenyl phosphate isomerase, EC 5.3.3.2
   Isopentenyl phosphate ⇌ DMAP  (cytosol)

Genes: QUHV01000001_1_172, QUHV01000015_1_13, QUHV01000007_1_91, QUHV01000008_1_15, QUHV01000007_1_93